Organism: Bos taurus
Category: Metabolite Pathway / Metabolic

## Description
A triglyceride (TG, triacylglycerol, TAG, or triacylglyceride) is an ester derived from glycerol and three fatty acids. Triglycerides are the main constituents of body fat in humans and other animals, as well as vegetable fat. They are also present in the blood to enable the bidirectional transference of adipose fat and blood glucose from the liver, and are a major component of human skin oils (Wikipedia). De novo biosynthesis of triglycerides is also known as the phosphatidic acid pathway, and it is mainly associated with the liver and adipose tissue. All membrane-localized enzymes are coloured dark green in the image. First, dihydroxyacetone phosphate (or glycerone phosphate) from glycolysis is used by the cytosolic enzyme glycerol-3-phosphate dehydrogenase [NAD(+)] to synthesize sn-glycerol 3-phosphate. Second, the mitochondrial outer membrane enzyme glycerol-3-phosphate acyltransferase esterifies an acyl-group to the sn-1 position of sn-glycerol 3-phosphate to form 1-acyl-sn-glycerol 3-phosphate (lysophosphatidic acid or LPA). The next three steps are localized to the endoplasmic reticulum membrane. The enzyme 1-acyl-sn-glycerol-3-phosphate acyltransferase converts LPA into phosphatidic acid (1,2-diacyl-sn-glycerol 3-phosphate) by esterifying an acyl-group to the sn-2 position of the glycerol backbone. Next, magnesium-dependent phosphatidate phosphatase catalyzes the conversion of phosphatidic acid into diacylglycerol. Last, the enzyme diacylglycerol O-acyltransferase synthesizes triacylglycerol from diacylglycerol and a fatty acyl-CoA.

## Steps
1. NADH + Dihydroxyacetone phosphate + Hydrogen Ion => NAD + Glycerol 3-phosphate; enzyme: Glycerol-3-phosphate dehydrogenase [NAD(+)], cytoplasmic (GPD1)
2. Glycerol 3-phosphate + Stearidonoyl-CoA => Coenzyme A + LPA(18:4(6Z,9Z,12Z,15Z)/0:0); enzyme: Dihydroxyacetone phosphate acyltransferase (GNPAT)
3. Transport: LPA(18:4(6Z,9Z,12Z,15Z)/0:0) [Mitochondrial Outer Membrane] => LPA(18:4(6Z,9Z,12Z,15Z)/0:0) [Endoplasmic Reticulum Membrane]
4. LPA(18:4(6Z,9Z,12Z,15Z)/0:0) + Adrenoyl-CoA => Coenzyme A + PA(18:4(6Z,9Z,12Z,15Z)/22:4(7Z,10Z,13Z,16Z)); enzyme: 1-acyl-sn-glycerol-3-phosphate acyltransferase alpha (AGPAT1)
5. Water + PA(18:4(6Z,9Z,12Z,15Z)/22:4(7Z,10Z,13Z,16Z)) => DG(18:4(6Z,9Z,12Z,15Z)/22:4(7Z,10Z,13Z,16Z)/0:0) + Phosphate; enzyme: Lipin 1 (LPIN1)
6. DG(18:4(6Z,9Z,12Z,15Z)/22:4(7Z,10Z,13Z,16Z)/0:0) + Osbondoyl-CoA => Coenzyme A + TG(18:4(6Z,9Z,12Z,15Z)/22:4(7Z,10Z,13Z,16Z)/22:5(4Z,7Z,10Z,13Z,16Z)); enzyme: Diacylglycerol O-acyltransferase 1 (DGAT1)

## Linked pathways
Glycolysis via Dihydroxyacetone phosphate

## Proteins
Glycerol-3-phosphate dehydrogenase [NAD(+)], cytoplasmic (GPD1, Q5EA88); Dihydroxyacetone phosphate acyltransferase (GNPAT, A4IF87); Lipin 1 (LPIN1, E1BPE8); Diacylglycerol O-acyltransferase 1 (DGAT1, Q8MK44); 1-acyl-sn-glycerol-3-phosphate acyltransferase alpha (AGPAT1, Q95JH2)

## Metabolites
Adrenoyl-CoA; Coenzyme A; DG(18:4(6Z,9Z,12Z,15Z)/22:4(7Z,10Z,13Z,16Z)/0:0); Dihydroxyacetone phosphate; Glycerol 3-phosphate; Hydrogen Ion; LPA(18:4(6Z,9Z,12Z,15Z)/0:0); NAD; NADH; Osbondoyl-CoA; PA(18:4(6Z,9Z,12Z,15Z)/22:4(7Z,10Z,13Z,16Z)); Phosphate; Stearidonoyl-CoA; TG(18:4(6Z,9Z,12Z,15Z)/22:4(7Z,10Z,13Z,16Z)/22:5(4Z,7Z,10Z,13Z,16Z)); Water

## References
PMID 8944226, PMID 16305752, PMID 11860120, PMID 19393038, PMID 11827942, PMID 12077321

Pathway: De Novo Triacylglycerol Biosynthesis TG(18:4(6Z,9Z,12Z,15Z)/22:4(7Z,10Z,13Z,16Z)/22:5(4Z,7Z,10Z,13Z,16Z)) (SMP0076162, PW077178)